salinosporamide A biosynthesis in an organism or community that the file does not name
Subsystem of MGYG000313469.gff (ParkinsonLab/ChickenGIT_modeling), a genome-scale metabolic model of an organism or community that the file does not name. It holds 11 reactions and 2 genes.

1. Adenosine:phosphate alpha-D-ribosyltransferase, EC 2.4.2.1
   Phosphate + Adenosine <=> Adenine + Ribose 1-phosphate  (cytosol)
   Genes: MGYG000313469_51_5697_6386

2. Deoxyadenosine:orthophosphate ribosyltransferase, EC 2.4.2.1
   Phosphate + Deoxyadenosine <=> Adenine + deoxyribose-1-phosphate  (cytosol)
   Genes: MGYG000313469_51_5697_6386

3. Deoxyguanosine:orthophosphate ribosyltransferase, EC 2.4.2.2, 2.4.2.4
   Phosphate + Deoxyguanosine <=> Guanine + deoxyribose-1-phosphate  (cytosol)
   Genes: MGYG000313469_51_5697_6386 or MGYG000313469_51_8176_9372

4. guanosine:phosphate alpha-D-ribosyltransferase, EC 2.4.2.1
   Phosphate + Guanosine <=> Ribose 1-phosphate + Guanine  (cytosol)
   Genes: MGYG000313469_51_5697_6386

5. inosine:phosphate alpha-D-ribosyltransferase, EC 2.4.2.1
   Phosphate + Inosine <=> Ribose 1-phosphate + HYXN  (cytosol)
   Genes: MGYG000313469_51_5697_6386

6. Deoxyinosine:orthophosphate ribosyltransferase, EC 2.4.2.2, 2.4.2.4
   Phosphate + Deoxyinosine <=> HYXN + deoxyribose-1-phosphate  (cytosol)
   Genes: MGYG000313469_51_5697_6386 or MGYG000313469_51_8176_9372

7. deoxyuridine:orthophosphate 2-deoxy-D-ribosyltransferase, EC 2.4.2.2, 2.4.2.4
   Phosphate + Deoxyuridine <=> Uracil + deoxyribose-1-phosphate  (cytosol)
   Genes: MGYG000313469_51_5697_6386 or MGYG000313469_51_8176_9372

8. purine-nucleoside:phosphate ribosyltransferase, EC 2.4.2.1
   Phosphate + Nebularine <=> Ribose 1-phosphate + Purine  (cytosol)
   Genes: MGYG000313469_51_5697_6386

9. N-Ribosylnicotinamide:orthophosphate ribosyltransferase, EC 2.4.2.1
   Phosphate + N-Ribosylnicotinamide => H+ + Ribose 1-phosphate + Nicotinamide  (cytosol)
   Genes: MGYG000313469_51_5697_6386

10. Nicotinate D-ribonucleoside:orthophosphate ribosyltransferase, EC 2.4.2.1
   Phosphate + Nicotinate D-ribonucleoside => H+ + Ribose 1-phosphate + Niacin  (cytosol)
   Genes: MGYG000313469_51_5697_6386

11. Xanthosine:orthophosphate ribosyltransferase, EC 2.4.2.1
   Phosphate + Xanthosine => Ribose 1-phosphate + XAN  (cytosol)
   Genes: MGYG000313469_51_5697_6386